# Microbial metabolism in diverse environments - Anoplopoma fimbria (sablefish) (part 1 of 2)
KEGG pathway afb01120
Organism: Anoplopoma fimbria (sablefish) (Eukaryotes > Animals > Fishes > other Teleostei)
The steps and any description are KEGG's general ones. This genome's genes are matched to them by orthology.
Class: Pathway map

## Pentose phosphate pathway (Pentose phosphate cycle) (module M00004, complete in this genome)
1. beta-D-Glucose 6-phosphate <=> D-Glucono-1,5-lactone 6-phosphate. beta-D-Glucose 6-phosphate + NADP+ <=> D-Glucono-1,5-lactone 6-phosphate + NADPH + H+ (R02736, EC 1.1.1.363, 1.1.1.49). Catalysed by glucose-6-phosphate 1-dehydrogenase: 129099593, g6pd (129099977). Alternatively: beta-D-Glucose 6-phosphate + NAD+ <=> D-Glucono-1,5-lactone 6-phosphate + NADH + H+ (R10907, EC 1.1.1.363). Catalysed by glucose-6-phosphate 1-dehydrogenase: 129099593, g6pd.
2. D-Glucono-1,5-lactone 6-phosphate <=> 6-Phospho-D-gluconate. D-Glucono-1,5-lactone 6-phosphate + H2O <=> 6-Phospho-D-gluconate (R02035, EC 3.1.1.31). Catalysed by 6-phosphogluconolactonase: pgls (129098886).
3. 6-Phospho-D-gluconate <=> D-Ribulose 5-phosphate. 6-Phospho-D-gluconate + NADP+ <=> D-Ribulose 5-phosphate + CO2 + NADPH + H+ (R01528, EC 1.1.1.44). Catalysed by 6-phosphogluconate dehydrogenase: pgd (129099841). Alternatively: 6-Phospho-D-gluconate + NAD+ <=> D-Ribulose 5-phosphate + CO2 + NADH + H+ (R10221, EC 1.1.1.343). Catalysed by 6-phosphogluconate dehydrogenase: pgd.
4. D-Ribulose 5-phosphate <=> D-Xylulose 5-phosphate (R01529, EC 5.1.3.1). Catalysed by ribulose-phosphate 3-epimerase: rpe (129104602).
5. From the product of step 3: D-Ribulose 5-phosphate <=> D-Ribose 5-phosphate. D-Ribose 5-phosphate <=> D-Ribulose 5-phosphate (R01056, EC 5.3.1.6). Catalysed by ribose 5-phosphate isomerase A: rpia (129103066).
6. D-Ribose 5-phosphate + D-Xylulose 5-phosphate <=> Sedoheptulose 7-phosphate + D-Glyceraldehyde 3-phosphate. Sedoheptulose 7-phosphate + D-Glyceraldehyde 3-phosphate <=> D-Ribose 5-phosphate + D-Xylulose 5-phosphate (R01641, EC 2.2.1.1). Catalysed by transketolase: tktb (129099296), 129099843, 129106078.
7. Sedoheptulose 7-phosphate + D-Glyceraldehyde 3-phosphate <=> D-Erythrose 4-phosphate + D-Fructose 6-phosphate (R08575, EC 2.2.1.2). Catalysed by transaldolase: taldo1 (129101914).
8. D-Erythrose 4-phosphate + D-Xylulose 5-phosphate <=> D-Fructose 6-phosphate + D-Glyceraldehyde 3-phosphate. D-Fructose 6-phosphate + D-Glyceraldehyde 3-phosphate <=> D-Erythrose 4-phosphate + D-Xylulose 5-phosphate (R01067, EC 2.2.1.1). Catalysed by transketolase: tktb, 129099843, 129106078.
9. D-Fructose 6-phosphate <=> alpha-D-Glucose 6-phosphate. alpha-D-Glucose 6-phosphate <=> D-Fructose 6-phosphate (R13199, EC 5.3.1.9). Catalysed by glucose-6-phosphate isomerase: gpib (129099872), gpia (129107943).
10. alpha-D-Glucose 6-phosphate <=> beta-D-Glucose 6-phosphate (R02739, EC 5.3.1.9). Catalysed by glucose-6-phosphate isomerase: gpib, gpia.

## Reductive pentose phosphate cycle (Calvin cycle) (module M00165, partly present)
1. CO2 + D-Ribulose 1,5-bisphosphate <=> 3-Phospho-D-glycerate. Reaction R00024. No gene is listed for this step.
2. 3-Phospho-D-glycerate <=> 3-Phospho-D-glyceroyl phosphate. ATP + 3-Phospho-D-glycerate <=> ADP + 3-Phospho-D-glyceroyl phosphate (R01512, EC 2.7.2.3). Catalysed by phosphoglycerate kinase: pgk1 (129113198).
3. 3-Phospho-D-glyceroyl phosphate <=> D-Glyceraldehyde 3-phosphate. D-Glyceraldehyde 3-phosphate + Orthophosphate + NAD+ <=> 3-Phospho-D-glyceroyl phosphate + NADH + H+ (R01061, EC 1.2.1.12). Catalysed by glyceraldehyde 3-phosphate dehydrogenase (phosphorylating): 129096948, gapdh (129109555).
4. D-Glyceraldehyde 3-phosphate <=> Glycerone phosphate (R01015, EC 5.3.1.1). Catalysed by triosephosphate isomerase (TIM): 129096921, tpi1b (129109571).
5. D-Glyceraldehyde 3-phosphate + Glycerone phosphate <=> D-Fructose 1,6-bisphosphate. D-Fructose 1,6-bisphosphate <=> Glycerone phosphate + D-Glyceraldehyde 3-phosphate (R01068, EC 4.1.2.13). Catalysed by fructose-bisphosphate aldolase, class I: aldob (129090301), aldoab (129091028), 129097892, aldoca (129105499), aldocb (129113129).
6. D-Fructose 1,6-bisphosphate <=> D-Fructose 6-phosphate. D-Fructose 1,6-bisphosphate + H2O <=> D-Fructose 6-phosphate + Orthophosphate (R00762, EC 3.1.3.11). Catalysed by fructose-1,6-bisphosphatase I: 129100946, fbp2 (129101208), 129102098.
7. D-Fructose 6-phosphate + D-Glyceraldehyde 3-phosphate <=> D-Erythrose 4-phosphate + D-Xylulose 5-phosphate. Reaction R01067 (tktb, 129099843, 129106078), as in step 8 of module M00004.
8. D-Erythrose 4-phosphate + Glycerone phosphate <=> Sedoheptulose 1,7-bisphosphate. Sedoheptulose 1,7-bisphosphate <=> Glycerone phosphate + D-Erythrose 4-phosphate (R01829, EC 4.1.2.13). Catalysed by fructose-bisphosphate aldolase, class I: aldob, aldoab, 129097892, aldoca, aldocb.
9. From the product of step 7: D-Erythrose 4-phosphate + D-Fructose 6-phosphate <=> Sedoheptulose 7-phosphate + D-Glyceraldehyde 3-phosphate. Reaction R08575 (taldo1), as in step 7 of module M00004.
10. From the product of step 8: Sedoheptulose 1,7-bisphosphate <=> Sedoheptulose 7-phosphate. Reaction R01845. No gene is listed for this step.
11. Sedoheptulose 7-phosphate + D-Glyceraldehyde 3-phosphate <=> D-Ribose 5-phosphate + D-Xylulose 5-phosphate. Reaction R01641 (tktb, 129099843, 129106078), as in step 6 of module M00004.
12. D-Ribose 5-phosphate <=> D-Ribulose 5-phosphate. Reaction R01056 (rpia), as in step 5 of module M00004.
13. From the product of step 11: D-Xylulose 5-phosphate <=> D-Ribulose 5-phosphate. Reaction R01529 (rpe), as in step 4 of module M00004.
14. D-Ribulose 5-phosphate <=> D-Ribulose 1,5-bisphosphate. Reaction R01523. No gene is listed for this step.

## Further reactions
Acetyl-CoA <=> Malonyl-CoA. ATP + Acetyl-CoA + HCO3- <=> ADP + Orthophosphate + Malonyl-CoA (R00742, EC 6.4.1.2). Catalysed by acetyl-CoA carboxylase / biotin carboxylase 2: acacb (129100949); acetyl-CoA carboxylase / biotin carboxylase 1: acaca (129113398).
3-Hydroxypropionyl-CoA <=> Propenoyl-CoA. 3-Hydroxypropionyl-CoA <=> Propenoyl-CoA + H2O (R03045, EC 4.2.1.17). Catalysed by enoyl-CoA hydratase: echs1 (129092376); enoyl-CoA hydratase / 3-hydroxyacyl-CoA dehydrogenase / 3,2-trans-enoyl-CoA isomerase: ehhadh (129104453); enoyl-CoA hydratase / long-chain 3-hydroxyacyl-CoA dehydrogenase: hadhab (129103799).
Propanoyl-CoA <=> (S)-Methylmalonyl-CoA. ATP + Propanoyl-CoA + HCO3- <=> ADP + Orthophosphate + (S)-Methylmalonyl-CoA (R01859, EC 6.4.1.3). Catalysed by propionyl-CoA carboxylase alpha subunit: pcca (129092406); propionyl-CoA carboxylase beta subunit: pccb (129103372).
(S)-Methylmalonyl-CoA <=> (R)-Methylmalonyl-CoA. (R)-Methylmalonyl-CoA <=> (S)-Methylmalonyl-CoA (R02765, EC 5.1.99.1). Catalysed by methylmalonyl-CoA/ethylmalonyl-CoA epimerase: mcee (129106054).
(R)-Methylmalonyl-CoA <=> Succinyl-CoA (R00833, EC 5.4.99.2). Catalysed by methylmalonyl-CoA mutase: mmut (129106964).
Succinate <=> Fumarate. Quinone + Succinate <=> Hydroquinone + Fumarate (R02164, EC 1.3.5.1). Catalysed by succinate dehydrogenase (ubiquinone) flavoprotein subunit: sdha (129109363); succinate dehydrogenase (ubiquinone) iron-sulfur subunit: 129100052, sdhb (129105470); succinate dehydrogenase (ubiquinone) cytochrome b560 subunit: sdhc (129089416); succinate dehydrogenase (ubiquinone) membrane anchor subunit: sdhdb (129092775).
Fumarate <=> (S)-Malate. (S)-Malate <=> Fumarate + H2O (R01082, EC 4.2.1.2). Catalysed by fumarate hydratase, class II: fh (129094798).
Crotonoyl-CoA <=> (S)-3-Hydroxybutanoyl-CoA. (S)-3-Hydroxybutanoyl-CoA <=> Crotonoyl-CoA + H2O (R03026, EC 4.2.1.17). Catalysed by enoyl-CoA hydratase: echs1; enoyl-CoA hydratase / 3-hydroxyacyl-CoA dehydrogenase / 3,2-trans-enoyl-CoA isomerase: ehhadh; enoyl-CoA hydratase / long-chain 3-hydroxyacyl-CoA dehydrogenase: hadhab.
(S)-3-Hydroxybutanoyl-CoA <=> Acetoacetyl-CoA. (S)-3-Hydroxybutanoyl-CoA + NAD+ <=> Acetoacetyl-CoA + NADH + H+ (R01975, EC 1.1.1.35). Catalysed by 3-hydroxyacyl-CoA dehydrogenase: hadh (129095736); enoyl-CoA hydratase / 3-hydroxyacyl-CoA dehydrogenase / 3,2-trans-enoyl-CoA isomerase: ehhadh.
Acetoacetyl-CoA <=> Acetyl-CoA. 2 Acetyl-CoA <=> CoA + Acetoacetyl-CoA (R00238, EC 2.3.1.9). Catalysed by acetyl-CoA C-acetyltransferase: acat2 (129107152), acat1 (129113611).
Pyruvate <=> Oxaloacetate. ATP + Pyruvate + HCO3- <=> ADP + Orthophosphate + Oxaloacetate (R00344, EC 6.4.1.1). Catalysed by pyruvate carboxylase: pcxb (129093040).
Oxaloacetate <=> (S)-Malate. (S)-Malate + NAD+ <=> Oxaloacetate + NADH + H+ (R00342, EC 1.1.1.37). Catalysed by malate dehydrogenase: mdh1ab (129092364), 129095653; malate dehydrogenase: mdh2 (129109912).
2-Oxoglutarate <=> Isocitrate. Isocitrate + NADP+ <=> 2-Oxoglutarate + CO2 + NADPH + H+ (R00267, EC 1.1.1.42). Catalysed by isocitrate dehydrogenase: idh1 (129104685), idh2 (129107890), 129109191.
Isocitrate <=> cis-Aconitate. Isocitrate <=> cis-Aconitate + H2O (R01900, EC 4.2.1.3). Catalysed by aconitate hydratase: aco2 (129091228), aco1 (129093246), 129098762.
cis-Aconitate <=> Citrate. Citrate <=> cis-Aconitate + H2O (R01325, EC 4.2.1.3). Catalysed by aconitate hydratase: aco2, aco1, 129098762.
Citrate <=> Acetyl-CoA. ATP + Citrate + CoA <=> ADP + Orthophosphate + Acetyl-CoA + Oxaloacetate (R00352, EC 2.3.3.8). Catalysed by ATP citrate (pro-S)-lyase: aclyb (129091007), aclya (129098442).
(2S)-Ethylmalonyl-CoA <=> (2R)-Ethylmalonyl-CoA (R09979, EC 5.1.99.1). Catalysed by methylmalonyl-CoA/ethylmalonyl-CoA epimerase: mcee.
Oxaloacetate + Acetyl-CoA <=> Citrate. Citrate + CoA <=> Acetyl-CoA + H2O + Oxaloacetate (R00351, EC 2.3.3.1). Catalysed by citrate synthase: cs (129099588).
Isocitrate <=> Oxalosuccinate. Isocitrate + NADP+ <=> Oxalosuccinate + NADPH + H+ (R01899, EC 1.1.1.42). Catalysed by isocitrate dehydrogenase: idh1, idh2, 129109191.
Oxalosuccinate <=> 2-Oxoglutarate. Oxalosuccinate <=> 2-Oxoglutarate + CO2 (R00268, EC 1.1.1.42). Catalysed by isocitrate dehydrogenase: idh1, idh2, 129109191.
2-Oxoglutarate <=> L-Glutamate. L-Glutamate + NADP+ + H2O <=> 2-Oxoglutarate + Ammonia + NADPH + H+ (R00248, EC 1.4.1.3). Catalysed by glutamate dehydrogenase (NAD(P)+): glud1b (129090955), 129091965.
Glutaryl-CoA <=> Crotonoyl-CoA. Glutaryl-CoA + Electron-transferring flavoprotein <=> Crotonoyl-CoA + Reduced electron-transferring flavoprotein + CO2 (R02488, EC 1.3.8.6). Catalysed by glutaryl-CoA dehydrogenase: gcdha (129096087), gcdhb (129098395).
L-2-Aminoadipate <=> 2-Oxoadipate. L-2-Aminoadipate + 2-Oxoglutarate <=> 2-Oxoadipate + L-Glutamate (R01939, EC 2.6.1.39). Catalysed by kynurenine/2-aminoadipate aminotransferase: aadat (129093906).
Glycine <=> L-Serine. 5,10-Methylenetetrahydrofolate + Glycine + H2O <=> Tetrahydrofolate + L-Serine (R00945, EC 2.1.2.1). Catalysed by glycine hydroxymethyltransferase: shmt1 (129098772), 129099570, shmt2 (129105421).
L-Serine <=> Hydroxypyruvate. L-Serine + Glyoxylate <=> Hydroxypyruvate + Glycine (R00588, EC 2.6.1.45). Catalysed by alanine-glyoxylate transaminase / serine-glyoxylate transaminase / serine-pyruvate transaminase: agxta (129094234), agxtb (129112547).
Hydroxypyruvate <=> D-Glycerate. D-Glycerate + NAD+ <=> Hydroxypyruvate + NADH + H+ (R01388, EC 1.1.1.81). Catalysed by glyoxylate/hydroxypyruvate reductase: grhpra (129090042), grhprb (129096044).
D-Glycerate <=> 2-Phospho-D-glycerate. D-Glycerate + ATP <=> 2-Phospho-D-glycerate + ADP (R08572, EC 2.7.1.165). Catalysed by glycerate 2-kinase: glyctk (129105520).
2-Phospho-D-glycerate <=> Phosphoenolpyruvate. 2-Phospho-D-glycerate <=> Phosphoenolpyruvate + H2O (R00658, EC 4.2.1.11). Catalysed by enolase 1/2/3: eno3 (129093696), 129096881, eno1a (129099549), eno1b (129105245), 129109552.
5-Carboxy-2-pentenoyl-CoA <=> (3S)-3-Hydroxyadipyl-CoA. 5-Carboxy-2-pentenoyl-CoA + H2O <=> (3S)-3-Hydroxyadipyl-CoA (R06942, EC 4.2.1.17). Catalysed by enoyl-CoA hydratase: echs1; enoyl-CoA hydratase / 3-hydroxyacyl-CoA dehydrogenase / 3,2-trans-enoyl-CoA isomerase: ehhadh; enoyl-CoA hydratase / long-chain 3-hydroxyacyl-CoA dehydrogenase: hadhab.
(3S)-3-Hydroxyadipyl-CoA <=> 3-Oxoadipyl-CoA. (3S)-3-Hydroxyadipyl-CoA + NAD+ <=> 3-Oxoadipyl-CoA + NADH + H+ (R06941, EC 1.1.1.35). Catalysed by 3-hydroxyacyl-CoA dehydrogenase: hadh; enoyl-CoA hydratase / 3-hydroxyacyl-CoA dehydrogenase / 3,2-trans-enoyl-CoA isomerase: ehhadh.
Oxaloacetate <=> L-Aspartate. L-Aspartate + 2-Oxoglutarate <=> Oxaloacetate + L-Glutamate (R00355, EC 2.6.1.1). Catalysed by aspartate aminotransferase, cytoplasmic: got1 (129092096), 129095311, got1l1 (129100747); aspartate aminotransferase, mitochondrial: got2b (129100269).
Pyruvate <=> L-Alanine. L-Alanine + 2-Oxoglutarate <=> Pyruvate + L-Glutamate (R00258, EC 2.6.1.2). Catalysed by alanine transaminase: 129089264, 129094588, 129094657, gpt2 (129102346), si:ch211-217a12.1 (129110504), gpt (129111614).
Acetate <=> Acetyl-CoA. ATP + Acetate + CoA <=> AMP + Diphosphate + Acetyl-CoA (R00235, EC 6.2.1.1). Catalysed by acetyl-CoA synthetase: acss2l (129088921), 129091912, 129100335, 129106819.
Formate + Tetrahydrofolate <=> 10-Formyltetrahydrofolate. Tetrahydrofolate + Formate + ATP <=> ADP + Orthophosphate + 10-Formyltetrahydrofolate (R00943, EC 6.3.4.3). Catalysed by methylenetetrahydrofolate dehydrogenase (NADP+) / methenyltetrahydrofolate cyclohydrolase / formyltetrahydrofolate synthetase: mthfd1b (129103406).
10-Formyltetrahydrofolate <=> 5,10-Methenyltetrahydrofolate. 5,10-Methenyltetrahydrofolate + H2O <=> 10-Formyltetrahydrofolate + H+ (R01655, EC 3.5.4.9). Catalysed by methylenetetrahydrofolate dehydrogenase (NADP+) / methenyltetrahydrofolate cyclohydrolase / formyltetrahydrofolate synthetase: mthfd1b.
5,10-Methenyltetrahydrofolate <=> 5,10-Methylenetetrahydrofolate. 5,10-Methylenetetrahydrofolate + NADP+ <=> 5,10-Methenyltetrahydrofolate + NADPH (R01220, EC 1.5.1.5). Catalysed by methylenetetrahydrofolate dehydrogenase (NADP+) / methenyltetrahydrofolate cyclohydrolase / formyltetrahydrofolate synthetase: mthfd1b.
(2R)-3-Sulfolactate <=> 3-Sulfopyruvate. (2R)-3-Sulfolactate + NAD+ <=> 3-Sulfopyruvate + NADH + H+ (R07136, EC 1.1.1.37). Catalysed by malate dehydrogenase: mdh1ab, 129095653; malate dehydrogenase: mdh2.
3-Oxopropanoate <=> Acetyl-CoA. 3-Oxopropanoate + CoA + NAD+ <=> Acetyl-CoA + CO2 + NADH + H+ (R00705, EC 1.2.1.18, 1.2.1.27). Catalysed by malonate-semialdehyde dehydrogenase (acetylating) / methylmalonate-semialdehyde dehydrogenase: aldh6a1 (129103089), 129107429.
3-Oxopropanoate <=> Acetyl-CoA. 3-Oxopropanoate + CoA + NADP+ <=> Acetyl-CoA + CO2 + NADPH + H+ (R00706, EC 1.2.1.18). Catalysed by malonate-semialdehyde dehydrogenase (acetylating) / methylmalonate-semialdehyde dehydrogenase: aldh6a1, 129107429.
Glycerone <=> Glycerone phosphate. ATP + Glycerone <=> ADP + Glycerone phosphate (R01011, EC 2.7.1.29). Catalysed by triose/dihydroxyacetone kinase / FAD-AMP lyase (cyclizing): tkfc (129093495).
D-Fructose 6-phosphate <=> D-Fructose 1,6-bisphosphate. ATP + D-Fructose 6-phosphate <=> ADP + D-Fructose 1,6-bisphosphate (R00756, EC 2.7.1.11). Catalysed by 6-phosphofructokinase 1: pfkma (129099382), pfkla (129105029), pfkmb (129106485), pfkpa (129110455), 129116238.
(S)-Malate <=> Pyruvate + CO2. (S)-Malate + NADP+ <=> Pyruvate + CO2 + NADPH + H+ (R00216, EC 1.1.1.40). Catalysed by malate dehydrogenase (oxaloacetate-decarboxylating)(NADP+): me3 (129104411), me1 (129109391).
Sulfate <=> Adenylyl sulfate. ATP + Sulfate <=> Diphosphate + Adenylyl sulfate (R00529, EC 2.7.7.4). Catalysed by 3'-phosphoadenosine 5'-phosphosulfate synthase: 129092265, papss1 (129095694).
Adenylyl sulfate <=> 3'-Phosphoadenylyl sulfate. ATP + Adenylyl sulfate <=> ADP + 3'-Phosphoadenylyl sulfate (R00509, EC 2.7.1.25). Catalysed by 3'-phosphoadenosine 5'-phosphosulfate synthase: 129092265, papss1.
Acetaldehyde <=> Acetate. Acetaldehyde + NAD+ + H2O <=> Acetate + NADH + H+ (R00710, EC 1.2.1.3). Catalysed by aldehyde dehydrogenase (NAD+): aldh3a1 (129093248), 129093424, aldh16a1 (129098387), 129109459, aldh3a2b (129113216); aldehyde dehydrogenase family 9 member A1: aldh9a1a.1 (129094263), aldh9a1b (129112635); aldehyde dehydrogenase family 7 member A1: aldh7a1 (129094493).
Acetaldehyde <=> Acetate. Acetaldehyde + NADP+ + H2O <=> Acetate + NADPH + H+ (R00711, EC 1.2.1.5). Catalysed by aldehyde dehydrogenase (NAD(P)+): aldh3b1 (129099140), aldh3b4 (129101678).
Ethylene oxide <=> Ethylene glycol. Ethylene oxide + H2O <=> Ethylene glycol (R05842, EC 3.3.2.10). Catalysed by soluble epoxide hydrolase / lipid-phosphate phosphatase: ephx2 (129111511).
Glycolate <=> Glyoxylate. Glycolate + NADP+ <=> Glyoxylate + NADPH + H+ (R00465, EC 1.1.1.79). Catalysed by glyoxylate/hydroxypyruvate reductase: grhpra, grhprb.
Glycolate <=> Glyoxylate. Glycolate + Oxygen <=> Glyoxylate + Hydrogen peroxide (R00475, EC 1.1.3.15). Catalysed by (S)-2-hydroxy-acid oxidase: hao1 (129098175), hao2 (129104592).
Succinate <=> Succinyl-CoA. ITP + Succinate + CoA <=> IDP + Orthophosphate + Succinyl-CoA (R00727, EC 6.2.1.4). Catalysed by succinyl-CoA synthetase alpha subunit: suclg1 (129096016); succinyl-CoA synthetase beta subunit: sucla2 (129104450), suclg2 (129105656).
Fumarate + Acetoacetate <=> 4-Fumarylacetoacetate. Acetoacetate + Fumarate <=> 4-Fumarylacetoacetate + H2O (R01364, EC 3.7.1.2). Catalysed by fumarylacetoacetase: fah (129106935).
Pyruvate <=> Phosphoenolpyruvate. ATP + Pyruvate <=> ADP + Phosphoenolpyruvate (R00200, EC 2.7.1.40). Catalysed by pyruvate kinase: pkma (129101317), pkmb (129108196), pklr (129110286).
Pyruvate <=> Acetyl-CoA. Pyruvate + CoA + NAD+ <=> Acetyl-CoA + CO2 + NADH + H+ (R00209, EC 1.2.1.104). Catalysed by pyruvate dehydrogenase E1 component subunit alpha: pdha1b (129110563), pdha1a (129113046); pyruvate dehydrogenase E1 component subunit beta: pdhb (129106425); dihydrolipoyl dehydrogenase: dldh (129108186); pyruvate dehydrogenase E2 component (dihydrolipoyllysine-residue acetyltransferase): dlat (129113196).
Succinate semialdehyde <=> Succinate. Succinate semialdehyde + NAD+ + H2O <=> Succinate + NADH + H+ (R00713, EC 1.2.1.24). Catalysed by succinate-semialdehyde dehydrogenase: aldh5a1 (129116471).
Oxaloacetate <=> Phosphoenolpyruvate. GTP + Oxaloacetate <=> GDP + Phosphoenolpyruvate + CO2 (R00431, EC 4.1.1.32). Catalysed by phosphoenolpyruvate carboxykinase (GTP): pck1 (129105744), 129110756.
Oxaloacetate <=> Phosphoenolpyruvate. ITP + Oxaloacetate <=> IDP + Phosphoenolpyruvate + CO2 (R00726, EC 4.1.1.32). Catalysed by phosphoenolpyruvate carboxykinase (GTP): pck1, 129110756.
L-Glutamate <=> 2-Oxoglutarate. L-Glutamate + NAD+ + H2O <=> 2-Oxoglutarate + Ammonia + NADH + H+ (R00243, EC 1.4.1.3). Catalysed by glutamate dehydrogenase (NAD(P)+): glud1b, 129091965.
